# Microbial metabolism in diverse environments - Mycoplasma aquilae
KEGG pathway maql01120
Organism: Mycoplasma aquilae (Prokaryotes > Bacteria > Mycoplasmatota > Mycoplasma)
Derived from the reference map by orthology, which does not show that the pathway is active here.
Only part of this genome's gene assignments is listed here.
Class: Pathway map

Reactions:
* 3-Phospho-D-glyceroyl phosphate <=> D-Glyceraldehyde 3-phosphate. D-Glyceraldehyde 3-phosphate + Orthophosphate + NAD+ <=> 3-Phospho-D-glyceroyl phosphate + NADH + H+ (R01061, EC 1.2.1.12). Catalysed by glyceraldehyde 3-phosphate dehydrogenase (phosphorylating): gap (ACM0IS_01585).
* D-Glyceraldehyde 3-phosphate <=> Glycerone phosphate (R01015, EC 5.3.1.1). Catalysed by triosephosphate isomerase (TIM): tpiA (ACM0IS_02865).
* D-Glyceraldehyde 3-phosphate + Glycerone phosphate <=> D-Fructose 1,6-bisphosphate. D-Fructose 1,6-bisphosphate <=> Glycerone phosphate + D-Glyceraldehyde 3-phosphate (R01068, EC 4.1.2.13). Catalysed by fructose-bisphosphate aldolase, class II: fba (ACM0IS_03185).
* D-Erythrose 4-phosphate + Glycerone phosphate <=> Sedoheptulose 1,7-bisphosphate. Sedoheptulose 1,7-bisphosphate <=> Glycerone phosphate + D-Erythrose 4-phosphate (R01829, EC 4.1.2.13). Catalysed by fructose-bisphosphate aldolase, class II: fba.
* D-Ribose 5-phosphate <=> D-Ribulose 5-phosphate (R01056, EC 5.3.1.6). Catalysed by ribose 5-phosphate isomerase B: ACM0IS_03015.
* Glycine <=> L-Serine. 5,10-Methylenetetrahydrofolate + Glycine + H2O <=> Tetrahydrofolate + L-Serine (R00945, EC 2.1.2.1). Catalysed by glycine hydroxymethyltransferase: glyA (ACM0IS_01750).
* 2-Phospho-D-glycerate <=> Phosphoenolpyruvate. 2-Phospho-D-glycerate <=> Phosphoenolpyruvate + H2O (R00658, EC 4.2.1.11). Catalysed by enolase 1/2/3: eno (ACM0IS_00115).
* Pyruvate <=> Phosphoenolpyruvate. ATP + Pyruvate <=> ADP + Phosphoenolpyruvate (R00200, EC 2.7.1.40). Catalysed by pyruvate kinase: pyk (ACM0IS_00510).
* L-Serine <=> 5,10-Methylenetetrahydromethanopterin. L-Serine + 5,6,7,8-Tetrahydromethanopterin <=> 5,10-Methylenetetrahydromethanopterin + Glycine + H2O (R09099, EC 2.1.2.1). Catalysed by glycine hydroxymethyltransferase: glyA.
* 2-Phospho-D-glycerate <=> 3-Phospho-D-glycerate (R01518, EC 5.4.2.12). Catalysed by 2,3-bisphosphoglycerate-independent phosphoglycerate mutase: gpmI (ACM0IS_02245).
* D-Fructose 1-phosphate <=> Glycerone phosphate. D-Fructose 1-phosphate <=> Glycerone phosphate + D-Glyceraldehyde (R02568, EC 4.1.2.13). Catalysed by fructose-bisphosphate aldolase, class II: fba.
* D-Allose 6-phosphate <=> D-Allulose 6-phosphate (R09030, EC 5.3.1.6). Catalysed by ribose 5-phosphate isomerase B: ACM0IS_03015.
